GCF_020709245.1 (pascalaldo/bigg_models_data): Nucleotide Metabolism
Organism: an organism or community that the file does not name
43 reactions and 14 genes.
The model file names no subsystems; reactions are grouped by the subsystem or pathway that their identifiers have in BiGG, VMH, KEGG or MetaCyc, so a group may be only a fragment of its pathway.

reaction | equation | compartment | EC | gene rule | PMID
Adenylate kinase (Inorganic triphosphate) | AMP + Inorganic triphosphate <-> ADP + Diphosphate | cytosol | 2.7.4.3 | CLOINNGCF_020709245_20115 | -
Adenylate kinase (Inorganic triphosphate) | AMP + Inorganic triphosphate <-> ADP + Diphosphate | cytosol | - | CLOINNGCF_020709245_20115 | -
NCAIR synthetase and NCAIR mutase | 5-amino-1-(5-phospho-D-ribosyl)imidazole + ATP + Bicarbonate -> 5-amino-1-(5-phospho-D-ribosyl)imidazole-4-carboxylate + ADP + H+ + Phosphate | cytosol | - | CLOINNGCF_020709245_03000 | -
DTTP cytidine 5'-phosphotransferase | Cytidine + DTTP <-> CMP + DTDP + H+ | cytosol | - | CLOINNGCF_020709245_04755 | -
NAD kinase dTTP | DTTP + Nicotinamide adenine dinucleotide <-> DTDP + Nicotinamide adenine dinucleotide phosphate + H+ | cytosol | - | CLOINNGCF_020709245_02775 | -
CMP deaminase | CMP + H2O + H+ -> Ammonium + UMP | cytosol | 3.5.4.12 | CLOINNGCF_020709245_02025 | -
CTP synthase  NH3 | ATP + Ammonium + UTP -> ADP + CTP + 2 H+ + Phosphate | cytosol | 6.3.4.2 | CLOINNGCF_020709245_17980 | -
Cytidine kinase (ATP) | ATP + Cytidine -> ADP + CMP + H+ | cytosol | - | CLOINNGCF_020709245_04755 | -
Cytidine kinase (GTP) | Cytidine + GTP -> CMP + GDP + H+ | cytosol | - | CLOINNGCF_020709245_04755 | -
Cytidylate kinase (dCMP,dGTP) | Cytidine + DGTP <-> CMP + DGDP + H+ | cytosol | - | CLOINNGCF_020709245_04755 | -
DATP cytidine 5'-phosphotransferase | Cytidine + DATP -> CMP + DADP + H+ | cytosol | - | CLOINNGCF_020709245_04755 | -
DATP uridine 5'-phosphotransferase | DATP + Uridine -> DADP + UMP + H+ | cytosol | - | CLOINNGCF_020709245_04755 | -
DCTP cytidine 5'-phosphotransferase | Cytidine + DCTP -> CMP + DCDP + H+ | cytosol | - | CLOINNGCF_020709245_04755 | -
DGTP uridine 5'-phosphotransferase | DGTP + Uridine -> DGDP + UMP + H+ | cytosol | - | CLOINNGCF_020709245_04755 | -
Dihydoorotic acid dehydrogenase NAD | (S)-Dihydroorotate + Nicotinamide adenine dinucleotide -> H+ + Nicotinamide adenine dinucleotide - reduced + Orotate | cytosol | - | CLOINNGCF_020709245_21225 and CLOINNGCF_020709245_21230 | -
Deoxyribokinase | ATP + Deoxyribose -> 2-Deoxy-D-ribose 5-phosphate + ADP + H+ | cytosol | - | CLOINNGCF_020709245_01820 | -
DTTP uridine 5'-phosphotransferase | DTTP + Uridine -> DTDP + UMP + H+ | cytosol | - | CLOINNGCF_020709245_04755 | -
DUTP cytidine 5'-phosphotransferase | Cytidine + DUTP -> CMP + DUDP + H+ | cytosol | - | CLOINNGCF_020709245_04755 | -
Deoxyuridine phosphorylase | Deoxyuridine + Phosphate <-> 2-Deoxy-D-ribose 1-phosphate + Uracil | cytosol | - | CLOINNGCF_020709245_08990 or CLOINNGCF_020709245_18315 | -
Purine-nucleoside phosphorylase (Deoxyadenosine) | Deoxyadenosine + Phosphate <-> 2-Deoxy-D-ribose 1-phosphate + Adenine | cytosol | - | CLOINNGCF_020709245_08990 | -
Purine-nucleoside phosphorylase (Deoxyguanosine) | Deoxyguanosine + Phosphate <-> 2-Deoxy-D-ribose 1-phosphate + Guanine | cytosol | - | CLOINNGCF_020709245_08990 | -
Purine-nucleoside phosphorylase (Deoxyinosine) | Deoxyinosine + Phosphate <-> 2-Deoxy-D-ribose 1-phosphate + Hypoxanthine | cytosol | - | CLOINNGCF_020709245_08990 | -
Purine-nucleoside phosphorylase (Inosine) | Inosine + Phosphate <-> Hypoxanthine + Alpha-D-Ribose 1-phosphate | cytosol | - | CLOINNGCF_020709245_08990 | -
Purine-nucleoside phosphorylase (Adenosine) | Adenosine + Phosphate <-> Adenine + Alpha-D-Ribose 1-phosphate | cytosol | - | CLOINNGCF_020709245_08990 | -
Purine-nucleoside phosphorylase (Xanthosine) | Phosphate + Xanthosine <-> Alpha-D-Ribose 1-phosphate + Xanthine | cytosol | - | CLOINNGCF_020709245_08990 | -
Pyrimidine-nucleoside phosphorylase (cytosine) | Cytidine + Phosphate <-> Cytosine + Alpha-D-Ribose 1-phosphate | cytosol | - | CLOINNGCF_020709245_18315 | -
DUTP uridine 5'-phosphotransferase | DUTP + Uridine -> DUDP + UMP + H+ | cytosol | - | CLOINNGCF_020709245_04755 | -
5-Methylcytosine aminohydrolase | 5-Methylcytosine + H2O + H+ -> Ammonium + Thymine | cytosol | 3.5.4.1 | CLOINNGCF_020709245_02745 | -
Nucleoside triphosphate pyrophosphorylase (ditp) | DITP(4-) + H2O -> DIMP C10H12N4O7P + Diphosphate + H+ | cytosol | - | CLOINNGCF_020709245_12500 | -
Nucleoside triphosphate pyrophosphorylase (xtp) | H2O + XTP -> Diphosphate + Xanthosine 5'-phosphate + H+ | cytosol | - | CLOINNGCF_020709245_12500 | -
Nucleoside triphosphate pyrophosphorylase (dgtp) | DGTP + H2O -> DGMP + Diphosphate + H+ | cytosol | - | CLOINNGCF_020709245_12500 | -
Nucleoside triphosphate pyrophosphorylase (gtp) | GTP + H2O -> GMP + Diphosphate + H+ | cytosol | - | CLOINNGCF_020709245_12500 | -
Nucleoside triphosphate pyrophosphorylase (utp) | H2O + UTP -> Diphosphate + UMP + H+ | cytosol | - | CLOINNGCF_020709245_12500 | -
Nucleoside triphosphate pyrophosphorylase (itp) | H2O + ITP -> IMP + Diphosphate + H+ | cytosol | - | CLOINNGCF_020709245_12500 | -
Purine-nucleoside phosphorylase (Guanosine) | Guanosine + Phosphate -> Guanine + Alpha-D-Ribose 1-phosphate | cytosol | - | CLOINNGCF_020709245_08990 | -
Pyrimidine-nucleoside phosphorylase (uracil) | Phosphate + Uridine -> Alpha-D-Ribose 1-phosphate + Uracil | cytosol | - | CLOINNGCF_020709245_18315 | -
UTP cytidine 5'-phosphotransferase | Cytidine + UTP -> CMP + UDP + H+ | cytosol | - | CLOINNGCF_020709245_04755 | -
DCTP uridine 5'-phosphotransferase | DCTP + Uridine -> DCDP + UMP + H+ | cytosol | - | CLOINNGCF_020709245_04755 | -
UTP uridine 5'-phosphotransferase | Uridine + UTP -> UDP + UMP + H+ | cytosol | - | CLOINNGCF_020709245_04755 | -
Uridine kinase (ATP:Uridine) | ATP + Uridine -> ADP + UMP + H+ | cytosol | - | CLOINNGCF_020709245_04755 | -
Uridine kinase (GTP:Uridine) | GTP + Uridine -> GDP + UMP + H+ | cytosol | - | CLOINNGCF_020709245_04755 | -
Uridine kinase (ITP:Uridine) | ITP + Uridine -> IDP + UMP + H+ | cytosol | - | CLOINNGCF_020709245_04755 | -
ITP cytidine 5'-phosphotransferase | Cytidine + ITP -> CMP + IDP + H+ | cytosol | - | CLOINNGCF_020709245_17890 | -

Genes: CLOINNGCF_020709245_20115, CLOINNGCF_020709245_03000, CLOINNGCF_020709245_04755, CLOINNGCF_020709245_02025, CLOINNGCF_020709245_17980, CLOINNGCF_020709245_21225, CLOINNGCF_020709245_21230, CLOINNGCF_020709245_01820, CLOINNGCF_020709245_08990, CLOINNGCF_020709245_18315, CLOINNGCF_020709245_02745, CLOINNGCF_020709245_02775, CLOINNGCF_020709245_12500, CLOINNGCF_020709245_17890